Vitamin B12 metabolism in Bacillus amyloliquefaciens DSM7
Subsystem of AGORA 1.03 Bacillus amyloliquefaciens DSM7, a genome-scale metabolic model of Bacillus amyloliquefaciens DSM7. It holds 13 reactions and 7 genes.

- ATP + Cobinamide + H+ <-> Adenosyl cobinamide + triphosphate(5-) in the cytosol. Cobinamide adenyltransferase (EC 2.5.1.17), encoded by g.2986.peg.2028.
- Adenosyl cobinamide + ATP -> Adenosyl cobinamide phosphate + ADP + H+ in the cytosol. Adenosyl cobinamide kinase (EC 2.7.1.156), encoded by g.2986.peg.2526.
- Adenosyl cobinamide phosphate + GTP + H+ -> Adenosine-GDP-cobinamide + Diphosphate in the cytosol. Adenosyl cobinamide phosphate guanyltransferase (EC 2.7.7.62), encoded by unknown gene.
- Adenosine-GDP-cobinamide + N1-(alpha-D-ribosyl)-5,6-dimethylbenzimidazole -> Adenosylcobalamin + GMP + H+ in the cytosol. Adenosylcobalamin 5-phosphate synthase (EC 2.7.8.26), encoded by unknown gene.
- Adenosyl cobinamide + GTP -> Adenosyl cobinamide phosphate + GDP + H+ in the cytosol. Adenosyl cobinamide kinase (GTP), encoded by g.2986.peg.2526.
- 2 S-Adenosyl-L-methionine + Coproporphyrinogen III -> 2 CO2 + 2 5-Deoxyadenosine + 2 L-methionine + Protoporphyrinogen IX in the cytosol. Oxygen Independent coproporphyrinogen-III oxidase (EC 1.3.98.3, 1.3.99.22), encoded by g.2986.peg.772.
- 2 Cob(II)yrinate a,c diamide + NADH -> 2 Cob(I)yrinate a,c diamide + H+ + NAD+ in the cytosol. cob(II)yrinic acid a,c-diamide reductase, encoded by 692420.6.peg.3395.
- ATP + Cob(I)yrinate a,c diamide + H+ -> Adenosyl cobyrinate diamide + triphosphate(5-) in the cytosol. cob(I)yrinic acid a,c-diamide adenosyltransferase (EC 2.5.1.17), encoded by 692420.6.peg.3395.
- N1-(5-Phospho-alpha-D-ribosyl)-5,6-dimethylbenzimidazole + H2O -> phosphate + N1-(alpha-D-ribosyl)-5,6-dimethylbenzimidazole in the cytosol. alpha-ribazole 5-phosphate phosphatase (EC 3.1.3.73), encoded by unknown gene.
- S-Adenosyl-L-methionine + Uroporphyrinogen III <-> S-Adenosyl-L-homocysteine + H+ + Precorrin 1 in the cytosol. S adenosyl L methionine uroporphyrinogen III C methyltransferase, encoded by g.2986.peg.611 or g.2986.peg.2018.
- S-Adenosyl-L-methionine + Precorrin 1 <-> S-Adenosyl-L-homocysteine + dihydrosirohydrochlorin in the cytosol. S adenosyl L methionine precorrin 1 C methyltransferase, encoded by g.2986.peg.2018 or g.2986.peg.611.
- dihydrosirohydrochlorin + NAD+ -> H+ + NADH + sirohydrochlorin in the cytosol. sirohydrochlorin dehydrogenase (NAD) (EC 1.3.1.76), encoded by unknown gene.
- Fe2+ + sirohydrochlorin -> 3 H+ + Siroheme in the cytosol. sirohydrochlorin ferrochelatase (EC 4.99.1.4), encoded by g.2986.peg.498.

Genes: g.2986.peg.2526, g.2986.peg.2028, g.2986.peg.772, 692420.6.peg.3395, g.2986.peg.2018, g.2986.peg.611, g.2986.peg.498